L-carnitine degradation I in an organism or community that the file does not name
Subsystem of output_orthofinder_from_CFT073 (PaulineGHG/aucomana), a genome-scale metabolic model of an organism or community that the file does not name. It holds 4 reactions and 4 genes.

1. Probable crotonobetaine/carnitine-CoA ligase (LCARNCOALIG-RXN)
   coenzyme A + L-carnitine + ATP => (R)-carnitinyl-CoA + AMP + diphosphate  (cytosol)
   Genes: EC042_0039

2. Carnitinyl-CoA dehydratase (CARNDETRU-RXN)
   (R)-carnitinyl-CoA <=> H2O + crotonobetainyl-CoA  (cytosol)
   Genes: EC042_0038

3. Crotonobetainyl-CoA dehydrogenase (CROBETREDUCT-RXN)
   crotonobetainyl-CoA + a reduced electron-transfer flavoprotein => γ-butyrobetainyl-CoA + an oxidized electron-transfer flavoprotein + H+  (cytosol)
   Genes: EC042_0041

4. Crotonobetainyl-CoA:carnitine CoA-transferase (RXN0-3601)
   γ-butyrobetainyl-CoA + L-carnitine => γ-butyrobetaine + (R)-carnitinyl-CoA  (cytosol)
   Genes: EC042_0040

Genes: EC042_0038, EC042_0041, EC042_0039, EC042_0040